One subsystem of AGORA2 Streptococcus mitis SK616, a genome-scale metabolic model of Streptococcus mitis SK616, version 2.01: 22 reactions and 18 genes.

1. Carbamoyl-Phosphate Synthase (Glutamine-Hydrolysing), EC 6.3.5.5
   2 ATP + L-glutamine + H2O + Bicarbonate => 2 ADP + Carbamoyl phosphate + L-glutamate + 2 H+ + phosphate  (cytosol)
   Genes: 1095735.3.1191_1.peg or 1095735.3.1192_4.peg

2. aspartate carbamoyltransferase, EC 2.1.3.2
   L-aspartate + Carbamoyl phosphate => N-Carbamoyl-L-aspartate + H+ + phosphate  (cytosol)
   Genes: 1095735.3.1193_5.peg

3. Dihydroorotase, EC 3.5.2.3
   (S)-dihydroorotate + H2O <=> N-Carbamoyl-L-aspartate + H+  (cytosol)
   Genes: 1095735.3.140_6.peg

4. CTP Synthase (Glutamine), EC 6.3.4.2
   ATP + L-glutamine + H2O + UTP => ADP + CTP + L-glutamate + 2 H+ + phosphate  (cytosol)
   Genes: 1095735.3.1233_19.peg

5. Fumarate dependent DHORD, EC 1.3.98.1
   (S)-dihydroorotate + Fumarate => Orotate + Succinate  (cytosol)
   Genes: 1095735.3.741_9.peg or 1095735.3.892_9.peg

6. Orotidine-5-phosphate pyrophosphate phosphoribosyltransferase, EC 2.4.2.10
   Orotate + 5-Phospho-alpha-D-ribose 1-diphosphate => Orotidine 5-phosphate + Diphosphate  (cytosol)
   Genes: 1095735.3.992_13.peg

7. Orotidine-5-Phosphate Decarboxylase, EC 4.1.1.23
   H+ + Orotidine 5-phosphate => CO2 + UMP  (cytosol)
   Genes: 1095735.3.993_14.peg

8. Uridine Kinase (ATP:Uridine), EC 2.7.1.213, 2.7.1.48
   ATP + Uridine => ADP + H+ + UMP  (cytosol)
   Genes: HMPREF1045_RS07210 or WP_001181376.1

9. cytidine kinase (dCTP:Cytidine), EC 2.7.1.48
   Cytidine + dCTP => CMP + dCDP + H+  (cytosol)
   Genes: HMPREF1045_RS07210

10. cytidine kinase (dUTP:Cytidine), EC 2.7.1.48
   Cytidine + dUTP => CMP + dUDP + H+  (cytosol)
   Genes: HMPREF1045_RS07210

11. cytidine kinase (dATP:Cytidine), EC 2.7.1.48
   Cytidine + dATP => CMP + dADP + H+  (cytosol)
   Genes: HMPREF1045_RS07210

12. cytidine kinase (dGTP:Cytidine), EC 2.7.1.48
   Cytidine + dGTP => CMP + dGDP + H+  (cytosol)
   Genes: HMPREF1045_RS07210

13. cytidine kinase (dTTP:Cytidine), EC 2.7.1.48
   Cytidine + dTTP => CMP + dTDP + H+  (cytosol)
   Genes: HMPREF1045_RS07210

14. uridine kinase (GTP:Uridine), EC 2.7.1.48
   GTP + Uridine => GDP + H+ + UMP  (cytosol)
   Genes: HMPREF1045_RS07210 or WP_001181376.1

15. uridine kinase (ITP:Uridine), EC 2.7.1.48
   ITP(3-) + Uridine => H+ + IDP(3-) + UMP  (cytosol)
   Genes: HMPREF1045_RS07210 or WP_001181376.1

16. uridine kinase (UTP:Uridine), EC 2.7.1.48
   Uridine + UTP => H+ + UDP + UMP  (cytosol)
   Genes: HMPREF1045_RS07210

17. uridine kinase (dCTP:Uridine), EC 2.7.1.48
   dCTP + Uridine => dCDP + H+ + UMP  (cytosol)
   Genes: HMPREF1045_RS07210

18. uridine kinase (dUTP:Uridine), EC 2.7.1.48
   dUTP + Uridine => dUDP + H+ + UMP  (cytosol)
   Genes: HMPREF1045_RS07210

19. uridine kinase (dATP:Uridine), EC 2.7.1.48
   dATP + Uridine => dADP + H+ + UMP  (cytosol)
   Genes: HMPREF1045_RS07210

20. uridine kinase (dGTP:Uridine), EC 2.7.1.48
   dGTP + Uridine => dGDP + H+ + UMP  (cytosol)
   Genes: HMPREF1045_RS07210

21. uridine kinase (dTTP:Uridine), EC 2.7.1.48
   dTTP + Uridine => dTDP + H+ + UMP  (cytosol)
   Genes: HMPREF1045_RS07210

22. yUMP synthetase, EC 4.2.1.70
   alpha-D-Ribose 5-phosphate + uracil <=> H2O + Pseudouridine 5-phosphate  (cytosol)
   Genes: (HMPREF1045_RS07225 and HMPREF1045_RS08700) or ((KK076_RS01835 [WP_001222228.1] or HMPREF1045_RS03355) and (HMPREF1045_RS07855 or HMPREF1045_RS05520) and unknown genes and HMPREF1045_RS03090 and unknown gene)

Genes: 1095735.3.1193_5.peg, 1095735.3.1191_1.peg, 1095735.3.1192_4.peg, 1095735.3.1233_19.peg, 1095735.3.741_9.peg, 1095735.3.892_9.peg, 1095735.3.140_6.peg, 1095735.3.993_14.peg, 1095735.3.992_13.peg, HMPREF1045_RS07210, WP_001181376.1, HMPREF1045_RS07225, HMPREF1045_RS08700, KK076_RS01835, HMPREF1045_RS03355, HMPREF1045_RS07855, HMPREF1045_RS05520, HMPREF1045_RS03090

Subsystem: Pyrimidine synthesis